Metabolic pathways - Mesotoga infera (part 5 of 5)
KEGG pathway minf01100
Organism: Mesotoga infera (Prokaryotes > Bacteria > Thermotogota > Mesotoga)
Genes are placed on KEGG's reference pathway by orthology. The organism may not use every step.

Further reactions
- 3-Dehydrosphinganine <=> Oxidized ceramide. 3-Dehydrosphinganine + Acyl-CoA <=> Oxidized ceramide + CoA (R13552, EC 2.3.1.-). Catalysed by bacterial ceramide synthase: MESINF_0074.
- Galactosylceramide <=> Sulfatide. Sulfatide + H2O <=> Galactosylceramide + Sulfate (R04856, EC 3.1.6.1). Catalysed by arylsulfatase: aslA (MESINF_0864).
- L-Ribulose 5-phosphate <=> L-Ribulose. ATP + L-Ribulose <=> ADP + L-Ribulose 5-phosphate (R02439, EC 2.7.1.16). Catalysed by ribulokinase: MESINF_2713.
- (GalNAc)2 (GlcA)1 (S)2 <=> DWA-2. G12336 + H2O <=> DWA-2 + N-Acetylgalactosamine 4-sulfate (R07825, EC 3.2.1.35). Catalysed by hyaluronoglucosaminidase: MESINF_2633.
- Molybdoenzyme molybdenum cofactor <=> Cytidylyl molybdenum cofactor. Molybdoenzyme molybdenum cofactor + CTP <=> Cytidylyl molybdenum cofactor + Diphosphate (R11582, EC 2.7.7.76). Catalysed by molybdenum cofactor cytidylyltransferase: MESINF_2773.
- Propanoate <=> Propanoyl phosphate. ATP + Propanoate <=> ADP + Propanoyl phosphate (R01353, EC 2.7.2.1). Catalysed by acetate kinase: ackA.
- D-Tagatose 6-phosphate <=> D-Tagatose 1,6-bisphosphate. D-Tagatose 6-phosphate + ATP <=> D-Tagatose 1,6-bisphosphate + ADP (R03236, EC 2.7.1.11). Catalysed by 6-phosphofructokinase 1: pfkA; 6-phosphofructokinase 2: MESINF_0601; ATP-dependent phosphofructokinase / diphosphate-dependent phosphofructokinase: MESINF_2195, pfp.
- D-Tagatose 6-phosphate <=> D-Tagatose 1,6-bisphosphate. CTP + D-Tagatose 6-phosphate <=> CDP + D-Tagatose 1,6-bisphosphate (R03237, EC 2.7.1.11). Catalysed by 6-phosphofructokinase 1: pfkA; 6-phosphofructokinase 2: MESINF_0601.
- D-Tagatose 6-phosphate <=> D-Tagatose 1,6-bisphosphate. UTP + D-Tagatose 6-phosphate <=> UDP + D-Tagatose 1,6-bisphosphate (R03238, EC 2.7.1.11). Catalysed by 6-phosphofructokinase 1: pfkA; 6-phosphofructokinase 2: MESINF_0601.
- D-Tagatose 6-phosphate <=> D-Tagatose 1,6-bisphosphate. ITP + D-Tagatose 6-phosphate <=> IDP + D-Tagatose 1,6-bisphosphate (R03239, EC 2.7.1.11). Catalysed by 6-phosphofructokinase 1: pfkA; 6-phosphofructokinase 2: MESINF_0601.
- myo-Inositol 4-phosphate <=> myo-Inositol. myo-Inositol 4-phosphate + H2O <=> myo-Inositol + Orthophosphate (R01186, EC 3.1.3.25). Catalysed by myo-inositol-1(or 4)-monophosphatase: MESINF_2431.
- Glycerone <=> Glycerol. Glycerol + NAD+ <=> Glycerone + NADH + H+ (R01034, EC 1.1.1.6). Catalysed by glycerol dehydrogenase: gldA (MESINF_1483).
- Putrescine <=> N-Acetylputrescine. Acetyl-CoA + Putrescine <=> CoA + N-Acetylputrescine (R01154, EC 2.3.1.57). Catalysed by diamine N-acetyltransferase: MESINF_2628.
- 5-Hydroxy-N-formylkynurenine <=> 5-Hydroxykynurenine. 5-Hydroxy-N-formylkynurenine + H2O <=> 5-Hydroxykynurenine + Formate (R04911, EC 3.5.1.9). Catalysed by arylformamidase: MESINF_2577.
- L-Glutamate 5-semialdehyde <=> L-Glutamate. L-Glutamate 5-semialdehyde + NAD+ + H2O <=> L-Glutamate + NADH + H+ (R00245, EC 1.2.1.88). Catalysed by 1-pyrroline-5-carboxylate dehydrogenase: rocA.
- 3'-Phosphoadenylyl sulfate <=> Adenylyl sulfate. 3'-Phosphoadenylyl sulfate + H2O <=> Adenylyl sulfate + Orthophosphate (R00508, EC 3.1.3.7). Catalysed by bifunctional oligoribonuclease and PAP phosphatase NrnA: MESINF_1807.
- D-Galactose <=> D-Tagatose (R13545, EC 5.3.1.4). Catalysed by L-arabinose isomerase: araA.
- Arabinan <=> L-Arabinose. Arabinan + H2O <=> Arabinan + L-Arabinose (R01762, EC 3.2.1.55). Catalysed by alpha-L-arabinofuranosidase: MESINF_2715, MESINF_2716.
- Lactose <=> alpha-D-Glucose + D-Galactose. Lactose + H2O <=> alpha-D-Glucose + D-Galactose (R01678, EC 3.2.1.23). Catalysed by beta-galactosidase: bgaS (MESINF_0097).
- Raffinose <=> Sucrose. Raffinose + H2O <=> D-Galactose + Sucrose (R01103, EC 3.2.1.22). Catalysed by alpha-galactosidase: MESINF_0988; alpha-galactosidase: GalA (MESINF_1050).
- Melibiose <=> D-Glucose. Melibiose + H2O <=> D-Galactose + D-Glucose (R01101, EC 3.2.1.22). Catalysed by alpha-galactosidase: MESINF_0988; alpha-galactosidase: GalA.
- D-Gal alpha 1->6D-Gal alpha 1->6D-Glucose <=> D-Galactose. D-Gal alpha 1->6D-Gal alpha 1->6D-Glucose + H2O <=> D-Galactose + Melibiose (R05549, EC 3.2.1.22). Catalysed by alpha-galactosidase: MESINF_0988; alpha-galactosidase: GalA.
- Raffinose <=> Stachyose. Stachyose + H2O <=> Raffinose + D-Galactose (R03634, EC 3.2.1.22). Catalysed by alpha-galactosidase: MESINF_0988; alpha-galactosidase: GalA.
- sn-Glycerol 3-phosphate <=> Glycerol. ATP + Glycerol <=> ADP + sn-Glycerol 3-phosphate (R00847, EC 2.7.1.30). Catalysed by glycerol kinase: glpK (MESINF_0269).
- sn-Glycerol 3-phosphate <=> Glycerone phosphate. sn-Glycerol 3-phosphate + FAD <=> Glycerone phosphate + FADH2 (R00848, EC 1.1.5.3). Catalysed by glycerol-3-phosphate dehydrogenase: MESINF_2181.
- sn-Glycerol 3-phosphate <=> 1-Acyl-sn-glycerol 3-phosphate. Acyl phosphate + sn-Glycerol 3-phosphate <=> 1-Acyl-sn-glycerol 3-phosphate + Orthophosphate (R12241, EC 2.3.1.275). Catalysed by acyl phosphate:glycerol-3-phosphate acyltransferase: plsY (MESINF_1408), plsY (MESINF_2033), plsY (MESINF_2620).
- 1,2-Diacyl-sn-glycerol <=> Phosphatidate. ATP + 1,2-Diacyl-sn-glycerol <=> ADP + Phosphatidate (R02240, EC 2.7.1.107). Catalysed by diacylglycerol kinase (ATP): MESINF_1642.
- Diglucosyldiacylglycerol <=> Glycerophosphoglycoglycerolipid. Phosphatidylglycerol + Diglucosyldiacylglycerol <=> 1,2-Diacyl-sn-glycerol + Glycerophosphoglycoglycerolipid (R05081, EC 2.7.8.20). Catalysed by lipoteichoic acid synthase: MESINF_2052.
- 1,2-Diacyl-sn-glycerol <=> 1,2-Diacyl-3-alpha-D-glucosyl-sn-glycerol. UDP-glucose + 1,2-Diacyl-sn-glycerol <=> UDP + 1,2-Diacyl-3-alpha-D-glucosyl-sn-glycerol (R10850, EC 2.4.1.337). Catalysed by 1,2-diacylglycerol 3-alpha-glucosyltransferase: RfaG (MESINF_1034).
- 1,2-Diacyl-3-alpha-D-glucosyl-sn-glycerol <=> alpha-Kojibiosyldiacylglycerol. UDP-glucose + 1,2-Diacyl-3-alpha-D-glucosyl-sn-glycerol <=> UDP + alpha-Kojibiosyldiacylglycerol (R05164, EC 2.4.1.208). Catalysed by 1,2-diacylglycerol-3-alpha-glucose alpha-1,2-glucosyltransferase: dgs (MESINF_1032).
- alpha-Kojibiosyldiacylglycerol <=> Glycerophosphoglycoglycerolipid. Phosphatidylglycerol + alpha-Kojibiosyldiacylglycerol <=> 1,2-Diacyl-sn-glycerol + Glycerophosphoglycoglycerolipid (R10849, EC 2.7.8.20). Catalysed by lipoteichoic acid synthase: MESINF_2052.
- N-Acetyl-D-glucosamine 6-phosphate <=> D-Glucosamine 6-phosphate. N-Acetyl-D-glucosamine 6-phosphate + H2O <=> D-Glucosamine 6-phosphate + Acetate (R02059, EC 3.5.1.25). Catalysed by N-acetylglucosamine-6-phosphate deacetylase: MESINF_0866.
- N-Acetyl-D-glucosamine 6-phosphate <=> N-Acetyl-D-mannosamine 6-phosphate (R02087, EC 5.1.3.9). Catalysed by N-acylglucosamine-6-phosphate 2-epimerase: nanE (MESINF_1501).
- N-Acetyl-D-glucosamine 6-phosphate <=> N-Acetylmuramic acid 6-phosphate. (R)-Lactate + N-Acetyl-D-glucosamine 6-phosphate <=> N-Acetylmuramic acid 6-phosphate + H2O (R08555, EC 4.2.1.126). Catalysed by N-acetylmuramic acid 6-phosphate etherase: yfeU (MESINF_0889).
- Lactosylceramide <=> Globotriaosylceramide. H2O + Globotriaosylceramide <=> D-Galactose + Lactosylceramide (R05961, EC 3.2.1.22). Catalysed by alpha-galactosidase: MESINF_0988; alpha-galactosidase: GalA.
- CDP-diacylglycerol <=> Phosphatidylglycerophosphate. CDP-diacylglycerol + sn-Glycerol 3-phosphate <=> CMP + Phosphatidylglycerophosphate (R01801, EC 2.7.8.5). Catalysed by CDP-diacylglycerol---glycerol-3-phosphate 3-phosphatidyltransferase: MESINF_1734.
- Phosphatidylglycerophosphate <=> Phosphatidylglycerol. Phosphatidylglycerophosphate + H2O <=> Phosphatidylglycerol + Orthophosphate (R02029, EC 3.1.3.27). Catalysed by phosphatidylglycerophosphatase: MESINF_0249.
- D-Glucose 6-phosphate <=> D-Glucose. ATP + D-Glucose <=> ADP + D-Glucose 6-phosphate (R00299, EC 2.7.1.2). Catalysed by glucokinase: MESINF_0117, MESINF_0320, MESINF_1150, MESINF_1504.
- D-Glucose 6-phosphate <=> D-Fructose 6-phosphate (R00771, EC 5.3.1.9). Catalysed by glucose-6-phosphate isomerase: pgi.
- D-Ornithine <=> 5-Amino-2-oxopentanoic acid. D-Ornithine + 2-Oxo acid <=> 5-Amino-2-oxopentanoic acid + D-Amino acid (R02459, EC 2.6.1.21). Catalysed by D-alanine transaminase: MESINF_0551.
- D-Ornithine <=> (2R,4S)-2,4-Diaminopentanoate (R02461, EC 5.4.3.5). Catalysed by D-ornithine 4,5-aminomutase subunit beta: oraE (MESINF_2280); D-ornithine 4,5-aminomutase subunit alpha: oraS (MESINF_2281).
- (2R,4S)-2,4-Diaminopentanoate <=> 2-Amino-4-oxopentanoic acid. (2R,4S)-2,4-Diaminopentanoate + H2O + NAD+ <=> 2-Amino-4-oxopentanoic acid + Ammonia + NADH + H+ (R04200, EC 1.4.1.12, 1.4.1.26). Catalysed by 2,4-diaminopentanoate dehydrogenase: MESINF_2284.
- (2R,4S)-2,4-Diaminopentanoate <=> 2-Amino-4-oxopentanoic acid. (2R,4S)-2,4-Diaminopentanoate + NADP+ + H2O <=> 2-Amino-4-oxopentanoic acid + NADPH + Ammonia + H+ (R04201, EC 1.4.1.12). Catalysed by 2,4-diaminopentanoate dehydrogenase: MESINF_2284.
- Lactosylceramide <=> Glucosylceramide. Lactosylceramide + H2O <=> Glucosylceramide + D-Galactose (R03355, EC 3.2.1.23). Catalysed by beta-galactosidase: bgaS.
- Glutathione <=> Cys-Gly. Glutathione + H2O <=> Cys-Gly + L-Glutamate (R00494, EC 3.4.19.13). Catalysed by gamma-glutamyltranspeptidase / glutathione hydrolase: ggt (MESINF_1677), MESINF_1680, MESINF_2747.
- Glutathione <=> (5-L-Glutamyl)-L-amino acid. Glutathione + L-Amino acid <=> Cys-Gly + (5-L-Glutamyl)-L-amino acid (R01262, EC 2.3.2.2). Catalysed by gamma-glutamyltranspeptidase / glutathione hydrolase: ggt, MESINF_1680, MESINF_2747.
- R-S-Glutathione <=> R-S-Cysteinylglycine. R-S-Glutathione + H2O <=> R-S-Cysteinylglycine + L-Glutamate (R03916, EC 2.3.2.2). Catalysed by gamma-glutamyltranspeptidase / glutathione hydrolase: ggt, MESINF_1680, MESINF_2747.
- Glutathione disulfide <=> Glutathione. Hydrogen peroxide + 2 Glutathione <=> Glutathione disulfide + 2 H2O (R00274, EC 1.11.1.9). Catalysed by glutathione peroxidase: gpo (MESINF_2642).
- L-Fucose <=> L-Fuculose (R03163, EC 5.3.1.25, 5.3.1.3). Catalysed by L-fucose/D-arabinose isomerase: MESINF_0969.
- L-Fuculose <=> L-Fuculose 1-phosphate. ATP + L-Fuculose <=> ADP + L-Fuculose 1-phosphate (R03241, EC 2.7.1.51). Catalysed by L-fuculokinase: MESINF_0857.
- L-Fuculose 1-phosphate <=> Glycerone phosphate. L-Fuculose 1-phosphate <=> Glycerone phosphate + (S)-Lactaldehyde (R02262, EC 4.1.2.17). Catalysed by L-fuculose-phosphate aldolase: MESINF_1103, MESINF_1295, MESINF_1323.
- Nitroalkane <=> Nitrite. Ethylnitronate + Oxygen + Reduced FMN <=> Acetaldehyde + Nitrite + FMN + H2O (R00025, EC 1.13.12.16). Catalysed by nitronate monooxygenase: MESINF_0529.
- Peptide <=> L-Proline. Peptide + H2O <=> L-Proline + Peptide (R00135, EC 3.4.11.5). Catalysed by proline iminopeptidase: pip (MESINF_2364).
- 4-Hydroxy-2-oxoglutarate <=> Glyoxylate. 4-Hydroxy-2-oxoglutarate <=> Pyruvate + Glyoxylate (R00470, EC 4.1.3.42). Catalysed by 2-dehydro-3-deoxyphosphogluconate aldolase / (4S)-4-hydroxy-2-oxoglutarate aldolase: MESINF_1353, MESINF_2481.
- L-Asparagine <=> L-Aspartate. L-Asparagine + H2O <=> L-Aspartate + Ammonia (R00485, EC 3.5.1.1). Catalysed by L-asparaginase / beta-aspartyl-peptidase: MESINF_1411.
- L-Asparagine <=> L-Aspartate. ATP + L-Aspartate + L-Glutamine + H2O <=> AMP + Diphosphate + L-Asparagine + L-Glutamate (R00578, EC 6.3.5.4). Catalysed by asparagine synthase (glutamine-hydrolysing): MESINF_0944.
- ITP <=> IMP. ITP + H2O <=> IMP + Diphosphate (R00720, EC 3.6.1.66). Catalysed by XTP/dITP diphosphohydrolase: MESINF_0389; nucleoside triphosphate diphosphatase: mazG.
- ITP <=> IDP. ATP + IDP <=> ADP + ITP (R00722, EC 2.7.4.6). Catalysed by nucleoside-diphosphate kinase: ndk.
- Sucrose 6'-phosphate <=> UDP-glucose. UDP-glucose + D-Fructose 6-phosphate <=> UDP + Sucrose 6'-phosphate (R00766, EC 2.4.1.14). Catalysed by sucrose-phosphate synthase: MESINF_0949.
- D-Sorbitol <=> D-Fructose. D-Sorbitol + NAD+ <=> D-Fructose + NADH + H+ (R00875, EC 1.1.1.14). Catalysed by L-iditol 2-dehydrogenase: MESINF_1403, MESINF_1556.
- D-Ribose <=> D-Ribose 5-phosphate. ATP + D-Ribose <=> ADP + D-Ribose 5-phosphate (R01051, EC 2.7.1.15). Catalysed by ribokinase: MESINF_1651.
- ADP-ribose <=> D-Ribose 5-phosphate. ADP-ribose + H2O <=> AMP + D-Ribose 5-phosphate (R01054, EC 3.6.1.13, 3.6.1.-). Catalysed by ADP-ribose diphosphatase: nudF (MESINF_1747).
- 2-Oxosuccinamate <=> Oxaloacetate. 2-Oxosuccinamate + H2O <=> Oxaloacetate + Ammonia (R00348, EC 3.5.1.3). Catalysed by omega-amidase: MESINF_0571, MESINF_1831.
- D-Xylose <=> D-Xylulose (R01432, EC 5.3.1.5). Catalysed by xylose isomerase: xylA.
- Cob(I)alamin <=> Cobamide coenzyme. ATP + Cob(I)alamin <=> Triphosphate + Cobamide coenzyme (R01492, EC 2.5.1.17). Catalysed by cob(I)alamin adenosyltransferase: MESINF_2351; cob(I)alamin adenosyltransferase: MESINF_2667.
- Deoxycytidine <=> dCMP. dCMP + H2O <=> Deoxycytidine + Orthophosphate (R01664, EC 3.1.3.5). Catalysed by 5'/3'-nucleotidase: surE; 5'-nucleotidase / UDP-sugar diphosphatase: MESINF_1386, nutA.
- Deoxycytidine <=> dCMP. ATP + Deoxycytidine <=> ADP + dCMP (R01666, EC 2.7.1.74). Catalysed by deoxyadenosine/deoxycytidine kinase: dck, MESINF_2221.
- Butanoylphosphate <=> Butanoic acid. ATP + Butanoic acid <=> ADP + Butanoylphosphate (R01688, EC 2.7.2.7). Catalysed by butyrate kinase: buk (MESINF_0193), buk (MESINF_0195), buk (MESINF_1533).
- Butanoic acid <=> Butanoyl-CoA. Butanoyl-CoA + Acetate <=> Butanoic acid + Acetyl-CoA (R01179, EC 2.8.3.8). Catalysed by acetate CoA/acetoacetate CoA-transferase alpha subunit: atoD; acetate CoA/acetoacetate CoA-transferase beta subunit: atoA.
- (R)-S-Lactoylglutathione <=> (R)-Lactate. (R)-S-Lactoylglutathione + H2O <=> Glutathione + (R)-Lactate (R01736, EC 3.1.2.6). Catalysed by hydroxyacylglutathione hydrolase: MESINF_0759.
- (S)-Lactaldehyde <=> Methylglyoxal. (S)-Lactaldehyde + NAD+ <=> Methylglyoxal + NADH + H+ (R10715, EC 1.1.1.6). Catalysed by glycerol dehydrogenase: gldA.
- Nicotinamide-beta-riboside <=> Nicotinamide. Nicotinamide-beta-riboside + Orthophosphate <=> Nicotinamide + alpha-D-Ribose 1-phosphate (R02294, EC 2.4.2.1). Catalysed by purine-nucleoside phosphorylase: punA.
- Nicotinamide-beta-riboside <=> Nicotinamide D-ribonucleotide. Nicotinamide D-ribonucleotide + H2O <=> Nicotinamide-beta-riboside + Orthophosphate (R02323, EC 3.1.3.5). Catalysed by 5'/3'-nucleotidase: surE; 5'-nucleotidase / UDP-sugar diphosphatase: MESINF_1386, nutA.
- Nicotinamide D-ribonucleotide <=> NAD+. NAD+ + H2O <=> AMP + Nicotinamide D-ribonucleotide (R00103, EC 3.6.1.9). Catalysed by nucleoside triphosphate diphosphatase: mazG.
- Nicotinamide D-ribonucleotide <=> NAD+. ATP + Nicotinamide D-ribonucleotide <=> Diphosphate + NAD+ (R00137, EC 2.7.7.18). Catalysed by nicotinate-nucleotide adenylyltransferase: nadD.
- L-Rhamnulose <=> L-Rhamnulose 1-phosphate. ATP + L-Rhamnulose <=> ADP + L-Rhamnulose 1-phosphate (R03014, EC 2.7.1.5). Catalysed by rhamnulokinase: MESINF_0966.
- Deoxycytidine <=> Deoxyuridine. Deoxycytidine + H2O <=> Deoxyuridine + Ammonia (R02485, EC 3.5.4.5). Catalysed by cytidine deaminase: cdd.
- Deoxyuridine <=> dUMP. ATP + Deoxyuridine <=> ADP + dUMP (R02099, EC 2.7.1.21). Catalysed by thymidine kinase: tdk.
- Deoxyuridine <=> dUMP. dUMP + H2O <=> Deoxyuridine + Orthophosphate (R02102, EC 3.1.3.5). Catalysed by 5'/3'-nucleotidase: surE; 5'-nucleotidase / UDP-sugar diphosphatase: MESINF_1386, nutA.
- Deoxyuridine <=> Uracil. Deoxyuridine + Orthophosphate <=> Uracil + 2-Deoxy-D-ribose 1-phosphate (R02484, EC 2.4.2.2, 2.4.2.3, 2.4.2.1). Catalysed by pyrimidine-nucleoside phosphorylase: pdp; uridine phosphorylase: MESINF_0119, MESINF_0472, MESINF_0906, MESINF_2821; purine-nucleoside phosphorylase: punA.
- beta-D-Fructose 6-phosphate <=> alpha-D-Glucose 6-phosphate. alpha-D-Glucose 6-phosphate <=> beta-D-Fructose 6-phosphate (R02740, EC 5.3.1.9). Catalysed by glucose-6-phosphate isomerase: pgi.
- 2-Deoxy-D-ribose 5-phosphate <=> D-Glyceraldehyde 3-phosphate. 2-Deoxy-D-ribose 5-phosphate <=> D-Glyceraldehyde 3-phosphate + Acetaldehyde (R01066, EC 4.1.2.4). Catalysed by deoxyribose-phosphate aldolase: deoC (MESINF_2732).
- 2-Deoxy-D-ribose 5-phosphate <=> Deoxyribose. 2-Deoxy-D-ribose 5-phosphate + ADP <=> Deoxyribose + ATP (R02750, EC 2.7.1.15). Catalysed by ribokinase: MESINF_1651.
- 3-Oxoacyl-[acyl-carrier protein] <=> (3R)-3-Hydroxyacyl-[acyl-carrier protein]. (3R)-3-Hydroxyacyl-[acyl-carrier protein] + NADP+ <=> 3-Oxoacyl-[acyl-carrier protein] + NADPH + H+ (R02767, EC 1.1.1.100). Catalysed by 3-oxoacyl-[acyl-carrier protein] reductase: fabG.
- (3R)-3-Hydroxyacyl-[acyl-carrier protein] <=> trans-2,3-Dehydroacyl-[acyl-carrier protein]. (3R)-3-Hydroxyacyl-[acyl-carrier protein] <=> trans-2,3-Dehydroacyl-[acyl-carrier protein] + H2O (R10208, EC 4.2.1.59). Catalysed by 3-hydroxyacyl-[acyl-carrier-protein] dehydratase: fabZ.
- UDP-N-acetylmuramoyl-L-alanine <=> UDP-N-acetylmuramoyl-L-alanyl-D-glutamate. ATP + UDP-N-acetylmuramoyl-L-alanine + D-Glutamate <=> ADP + Orthophosphate + UDP-N-acetylmuramoyl-L-alanyl-D-glutamate (R02783, EC 6.3.2.9). Catalysed by UDP-N-acetylmuramoylalanine--D-glutamate ligase: murD (MESINF_1962).
- UDP-N-acetylmuramoyl-L-alanyl-gamma-D-glutamyl-L-lysine <=> UDPMurNAc(oyl-L-Ala-D-gamma-Glu-L-Lys-D-Ala-D-Ala). ATP + UDP-N-acetylmuramoyl-L-alanyl-gamma-D-glutamyl-L-lysine + D-Alanyl-D-alanine <=> ADP + Orthophosphate + UDPMurNAc(oyl-L-Ala-D-gamma-Glu-L-Lys-D-Ala-D-Ala) (R04573, EC 6.3.2.10). Catalysed by UDP-N-acetylmuramoyl-tripeptide--D-alanyl-D-alanine ligase: MESINF_1960.
- UDPMurNAc(oyl-L-Ala-D-gamma-Glu-L-Lys-D-Ala-D-Ala) <=> MurAc(oyl-L-Ala-D-gamma-Glu-L-Lys-D-Ala-D-Ala)-diphospho-undecaprenol. UDPMurNAc(oyl-L-Ala-D-gamma-Glu-L-Lys-D-Ala-D-Ala) + di-trans,poly-cis-Undecaprenyl phosphate <=> UMP + MurAc(oyl-L-Ala-D-gamma-Glu-L-Lys-D-Ala-D-Ala)-diphospho-undecaprenol (R05629, EC 2.7.8.13). Catalysed by phospho-N-acetylmuramoyl-pentapeptide-transferase: mraY.
- MurAc(oyl-L-Ala-D-gamma-Glu-L-Lys-D-Ala-D-Ala)-diphospho-undecaprenol <=> Undecaprenyl-diphospho-N-acetylmuramoyl-(N-acetylglucosamine)-L-alanyl-gamma-D-glutamyl-L-lysyl-D-alanyl-D-alanine. MurAc(oyl-L-Ala-D-gamma-Glu-L-Lys-D-Ala-D-Ala)-diphospho-undecaprenol + UDP-N-acetyl-alpha-D-glucosamine <=> Undecaprenyl-diphospho-N-acetylmuramoyl-(N-acetylglucosamine)-L-alanyl-gamma-D-glutamyl-L-lysyl-D-alanyl-D-alanine + UDP (R05662, EC 2.4.1.227). Catalysed by UDP-N-acetylglucosamine--N-acetylmuramyl-(pentapeptide) pyrophosphoryl-undecaprenol N-acetylglucosamine transferase: murG.
- XTP <=> Xanthosine 5'-phosphate. XTP + H2O <=> Xanthosine 5'-phosphate + Diphosphate (R02720, EC 3.6.1.66). Catalysed by XTP/dITP diphosphohydrolase: MESINF_0389.
- Pantetheine <=> Pantetheine 4'-phosphate. ATP + Pantetheine <=> ADP + Pantetheine 4'-phosphate (R02971, EC 2.7.1.33). Catalysed by type III pantothenate kinase: coaX.
- Reduced coenzyme F420 <=> Coenzyme F420. Coenzyme F420 + Hydrogen <=> Reduced coenzyme F420 (R03025, EC 1.12.98.1). Catalysed by coenzyme F420 hydrogenase subunit beta: MESINF_0685, MESINF_2236.
- UDP-N-acetylmuramoyl-L-alanine <=> UDP-N-acetylmuramate. ATP + UDP-N-acetylmuramate + L-Alanine <=> ADP + Orthophosphate + UDP-N-acetylmuramoyl-L-alanine (R03193, EC 6.3.2.8). Catalysed by UDP-N-acetylmuramate--alanine ligase: murC (MESINF_1965).
- 2',3'-Cyclic AMP <=> 3'-AMP. 2',3'-Cyclic AMP + H2O <=> 3'-AMP (R03537, EC 3.1.4.16). Catalysed by 2',3'-cyclic-nucleotide 2'-phosphodiesterase / 3'-nucleotidase: MESINF_2365.
- 3'-AMP <=> Adenosine. 3'-AMP + H2O <=> Adenosine + Orthophosphate (R01562, EC 3.1.3.6). Catalysed by 2',3'-cyclic-nucleotide 2'-phosphodiesterase / 3'-nucleotidase: MESINF_2365; 5'/3'-nucleotidase: surE.
- 2',3'-Cyclic UMP <=> 3'-UMP. 2',3'-Cyclic UMP + H2O <=> 3'-UMP (R03538, EC 3.1.4.16). Catalysed by 2',3'-cyclic-nucleotide 2'-phosphodiesterase / 3'-nucleotidase: MESINF_2365.
- 3'-UMP <=> Uridine. 3'-UMP + H2O <=> Uridine + Orthophosphate (R01877, EC 3.1.3.6). Catalysed by 2',3'-cyclic-nucleotide 2'-phosphodiesterase / 3'-nucleotidase: MESINF_2365; 5'/3'-nucleotidase: surE.
- Carbamate <=> Carbamoyl phosphate. ATP + Carbamate <=> ADP + Carbamoyl phosphate (R01395, EC 2.7.2.2). Catalysed by carbamate kinase: yqeA.
- D-Allose 6-phosphate <=> D-Allulose 6-phosphate (R09030, EC 5.3.1.6). Catalysed by ribose 5-phosphate isomerase B: rpiB.
- L-Selenocysteine <=> L-Alanine + Hydrogen selenide. L-Selenocysteine + Reduced acceptor <=> Hydrogen selenide + L-Alanine + Acceptor (R03599, EC 4.4.1.16). Catalysed by cysteine desulfurase / selenocysteine lyase: MESINF_1793.
- Glutaminyl-tRNA <=> L-Glutamyl-tRNA(Gln). Glutaminyl-tRNA + L-Glutamate + Orthophosphate + ADP <=> L-Glutamyl-tRNA(Gln) + L-Glutamine + ATP + H2O (R03905, EC 6.3.5.7). Catalysed by aspartyl-tRNA(Asn)/glutamyl-tRNA(Gln) amidotransferase subunit A: gatA (MESINF_2345); aspartyl-tRNA(Asn)/glutamyl-tRNA(Gln) amidotransferase subunit B: gatB (MESINF_2344); aspartyl-tRNA(Asn)/glutamyl-tRNA(Gln) amidotransferase subunit C: gatC (MESINF_0369).
- L-Glutamyl-tRNA(Gln) <=> L-Glutamate. ATP + L-Glutamate + tRNA(Gln) <=> AMP + Diphosphate + L-Glutamyl-tRNA(Gln) (R03651, EC 6.1.1.24). Catalysed by nondiscriminating glutamyl-tRNA synthetase: gltX.
- 2',3'-Cyclic CMP <=> 3'-CMP. 2',3'-Cyclic CMP + H2O <=> 3'-CMP (R03929, EC 3.1.4.16). Catalysed by 2',3'-cyclic-nucleotide 2'-phosphodiesterase / 3'-nucleotidase: MESINF_2365.
- 3'-CMP <=> Cytidine. 3'-CMP + H2O <=> Cytidine + Orthophosphate (R02370, EC 3.1.3.6). Catalysed by 2',3'-cyclic-nucleotide 2'-phosphodiesterase / 3'-nucleotidase: MESINF_2365; 5'/3'-nucleotidase: surE.
- alpha-D-Galactosyl-(1->4)-beta-D-galactosyl-(1->4)-beta-D-glucosyl-(1<->1)-ceramide <=> Lactosylceramide. alpha-D-Galactosyl-(1->4)-beta-D-galactosyl-(1->4)-beta-D-glucosyl-(1<->1)-ceramide + H2O <=> D-Galactose + Lactosylceramide (R03618, EC 3.2.1.22). Catalysed by alpha-galactosidase: MESINF_0988; alpha-galactosidase: GalA.
- L-Selenocystathionine <=> Selenohomocysteine. L-Selenocystathionine + H2O <=> Selenohomocysteine + Ammonia + Pyruvate (R04941, EC 4.4.1.13). Catalysed by cysteine-S-conjugate beta-lyase: patB, MESINF_2496.
- L-Selenomethionine <=> Methaneselenol. L-Selenomethionine + H2O <=> Methaneselenol + Ammonia + 2-Oxobutanoate (R04770, EC 4.4.1.11). Catalysed by methionine-gamma-lyase: mdeA.
- L-Selenomethionine <=> Selenomethionyl-tRNA(Met). ATP + L-Selenomethionine + tRNA(Met) <=> AMP + Diphosphate + Selenomethionyl-tRNA(Met) (R04773, EC 6.1.1.10). Catalysed by methionyl-tRNA synthetase: metG (MESINF_2097).
- 2',3'-Cyclic GMP <=> Guanosine 3'-phosphate. 2',3'-Cyclic GMP + H2O <=> Guanosine 3'-phosphate (R05135, EC 3.1.4.16). Catalysed by 2',3'-cyclic-nucleotide 2'-phosphodiesterase / 3'-nucleotidase: MESINF_2365.
- Guanosine 3'-phosphate <=> Guanosine. Guanosine 3'-phosphate + H2O <=> Guanosine + Orthophosphate (R02148, EC 3.1.3.6). Catalysed by 2',3'-cyclic-nucleotide 2'-phosphodiesterase / 3'-nucleotidase: MESINF_2365; 5'/3'-nucleotidase: surE.
- L-Allothreonine <=> Glycine. L-Allothreonine <=> Glycine + Acetaldehyde (R06171, EC 4.1.2.48). Catalysed by threonine aldolase: ltaA.
- (R)-Lipoate <=> Lipoyl-AMP. ATP + (R)-Lipoate <=> Diphosphate + Lipoyl-AMP (R07770, EC 6.3.1.20). Catalysed by lipoate---protein ligase: MESINF_0933.
- Linamarin <=> Acetone cyanohydrin. Linamarin + H2O <=> Acetone cyanohydrin + beta-D-Glucose (R10040, EC 3.2.1.21). Catalysed by beta-glucosidase: MESINF_1317; beta-glucosidase: MESINF_0264.
- Propane-1,2-diol <=> Hydroxyacetone. Propane-1,2-diol + NAD+ <=> Hydroxyacetone + NADH + H+ (R10717, EC 1.1.1.6). Catalysed by glycerol dehydrogenase: gldA.
- (S)-2-Aminobutanoate <=> 2-Oxobutanoate. (S)-2-Aminobutanoate + 2-Oxoglutarate <=> 2-Oxobutanoate + L-Glutamate (R10991, EC 2.6.1.42). Catalysed by branched-chain amino acid aminotransferase: ilvE.
- (R)-Lipoate <=> Enzyme N6-(lipoyl)lysine. ATP + (R)-Lipoate + [Lipoyl-carrier protein]-L-lysine <=> Protein N6-(lipoyl)lysine + AMP + Diphosphate (R11143, EC 6.3.1.20). Catalysed by lipoate---protein ligase: MESINF_0933.
- Acyl-[acyl-carrier protein] <=> Acyl phosphate. Acyl-[acyl-carrier protein] + Orthophosphate <=> Acyl phosphate + Acyl-carrier protein (R12240, EC 2.3.1.274). Catalysed by phosphate acyltransferase: plsX (MESINF_1863).
- (R)-Lipoate <=> Lipoylprotein. ATP + (R)-Lipoate + Glycine cleavage system H <=> Lipoylprotein + AMP + Diphosphate (R12433, EC 6.3.1.20). Catalysed by lipoate---protein ligase: MESINF_0933.
- Dihydrolipoate <=> Dihydrolipoyl-AMP. ATP + Dihydrolipoate <=> Dihydrolipoyl-AMP + Diphosphate (R12434). Catalysed by lipoate---protein ligase: MESINF_0933.
- Daidzin <=> Daidzein. Daidzin + H2O <=> Daidzein + beta-D-Glucose (R13051, EC 3.2.1.21). Catalysed by beta-glucosidase: MESINF_1317; beta-glucosidase: MESINF_0264.
- Acyl-[acyl-carrier protein] + Malonyl-[acyl-carrier protein] <=> 3-Oxoacyl-[acyl-carrier protein] + CO2 + Acyl-carrier protein (R02768, EC 2.3.1.179). Catalysed by 3-oxoacyl-[acyl-carrier-protein] synthase II: fabF.

Other genes on the map
- atpB (MESINF_2258): ATP synthase subunit a [K02108]
- atpF (MESINF_2260): ATP synthase subunit b [K02109]
- atpE (MESINF_2259): ATP synthase subunit c [K02110]
- atpA (MESINF_2262): F1 sector of membrane-bound ATP synthase, alpha subunit [K02111; EC 7.1.2.2, 7.2.2.1]
- atpD (MESINF_2264): membrane-bound ATP synthase, F1 sector, beta-subunit [K02112; EC 7.1.2.2, 7.2.2.1]
- atpH (MESINF_2261): ATP synthase subunit delta [K02113]
- atpC (MESINF_2265): ATP synthase epsilon chain [K02114]
- atpG (MESINF_2263): ATP synthase gamma chain [K02115]
- MESINF_0222: Peptidoglycan glycosyltransferase [K05515; EC 3.4.16.4]

Modules complete in this genome
- Lysine biosynthesis, DAP aminotransferase pathway, aspartate => lysine (M00527)
- Adenine ribonucleotide biosynthesis, IMP => ADP,ATP (M00049)
- Guanine ribonucleotide biosynthesis, IMP => GDP,GTP (M00050)
- Pyrimidine ribonucleotide biosynthesis, UMP => UDP/UTP,CDP/CTP (M00052)
- C1-unit interconversion, prokaryotes (M00140)
- Histidine degradation, histidine => N-formiminoglutamate => glutamate (M00045)
- Glycolysis, core module involving three-carbon compounds (M00002)
- Gluconeogenesis, oxaloacetate => fructose-6P (M00003)
- PRPP biosynthesis, ribose-5P => PRPP (M00005)
- Glycolysis (Embden-Meyerhof pathway), glucose => pyruvate (M00001)
- Pentose phosphate pathway, non-oxidative phase, fructose-6P => ribose-5P (M00007)
- Proline biosynthesis, glutamate => proline (M00015)
- UDP-Glc biosynthesis, Glc => UDP-Glc (M00549)
- UDP-Gal biosynthesis, Gal => UDP-Gal (M00554)
- F-type ATPase, prokaryotes and chloroplasts (M00157)
- Phosphate acetyltransferase-acetate kinase pathway, acetyl-CoA => acetate (M00579)
- Fatty acid biosynthesis, elongation (M00083)
- Pyruvate oxidation, pyruvate => acetyl-CoA (M00307)
- Glycogen biosynthesis, glucose-1P => glycogen/starch (M00854)
- Lipoic acid biosynthesis, plants and bacteria, octanoyl-ACP => dihydrolipoyl-E2/H (M00881)
- UDP-GlcNAc biosynthesis, prokaryotes, Fru-6P => UDP-GlcNAc (M00909)
- Pyridoxal phosphate biosynthesis, R5P + glyceraldehyde-3P + glutamine => pyridoxal-P (M00916)
- UDP-MurNAc biosynthesis, Fru-6P => UDP-MurNAc (M00995)

Related pathways
- Glycolysis / Gluconeogenesis; Citrate cycle (TCA cycle); Pentose phosphate pathway; Pentose and glucuronate interconversions; Fructose and mannose metabolism; Galactose metabolism; Fatty acid biosynthesis; Fatty acid degradation; Ubiquinone and other terpenoid-quinone biosynthesis; Oxidative phosphorylation; Arginine biosynthesis; Purine metabolism; Pyrimidine metabolism; Alanine, aspartate and glutamate metabolism; Glycine, serine and threonine metabolism; Monobactam biosynthesis; Cysteine and methionine metabolism; Valine, leucine and isoleucine degradation; Valine, leucine and isoleucine biosynthesis; Lysine biosynthesis; Lysine degradation; Arginine and proline metabolism; Carbapenem biosynthesis; Histidine metabolism; Phenylalanine metabolism; Benzoate degradation; Tryptophan metabolism; Phenylalanine, tyrosine and tryptophan biosynthesis; Novobiocin biosynthesis; beta-Alanine metabolism; Taurine and hypotaurine metabolism; Selenocompound metabolism; Cyanoamino acid metabolism; D-Amino acid metabolism; Glutathione metabolism; Starch and sucrose metabolism; Other glycan degradation; Amino sugar and nucleotide sugar metabolism; Streptomycin biosynthesis; Lipopolysaccharide biosynthesis; O-Antigen nucleotide sugar biosynthesis; O-Antigen repeat unit biosynthesis; Exopolysaccharide biosynthesis; Peptidoglycan biosynthesis; Teichoic acid biosynthesis; Glycerolipid metabolism; Inositol phosphate metabolism; Glycerophospholipid metabolism; Sphingolipid metabolism; Pyruvate metabolism; Aminobenzoate degradation; Glyoxylate and dicarboxylate metabolism; Propanoate metabolism; Styrene degradation; Butanoate metabolism; One carbon pool by folate; Methane metabolism; Thiamine metabolism; Riboflavin metabolism; Vitamin B6 metabolism; Nicotinate and nicotinamide metabolism; Pantothenate and CoA biosynthesis; Biotin metabolism; Lipoic acid metabolism; Folate biosynthesis; Porphyrin metabolism; Terpenoid backbone biosynthesis; Nitrogen metabolism; Sulfur metabolism; Degradation of flavonoids; Biosynthesis of various plant secondary metabolites
